2702.498 (emmamglass/bacterialvaginosis_interactions): Glycerophospholipid metabolism
Organism: Gardnerella vaginalis
6 reactions and 5 genes.
The model file names no subsystems; reactions are grouped by the subsystem or pathway that their identifiers have in BiGG, VMH, KEGG or MetaCyc, so a group may be only a fragment of its pathway.
Identifiers like gva:HMPREF0424_1234 are KEGG genes, often of other species, which seem to stand in for this genome's matching genes.

- NAD + Glycerol-3-phosphate <=> NADH + H+ + Glycerone-phosphate in the cytosol. 1.1.1.8-RXN (EC 1.1.1.94), encoded by gva:HMPREF0424_1234.
- NADP + Glycerol-3-phosphate <=> NADPH + H+ + Glycerone-phosphate in the cytosol. Glycerol-3-Phosphate Dehydrogenase (Nad(P)+)-(Nadp) (EC 1.1.1.94), encoded by gva:HMPREF0424_1234.
- CTP + 1,2-diacyl-sn-glycerol 3-phosphate <=> PPi + CDP-diacylglycerol in the cytosol. CTP:phosphatidate cytidyltransferase (EC 2.7.7.41), encoded by gva:HMPREF0424_0805.
- CDP-diacylglycerol + Phosphatidylglycerol <=> Cardiolipin + CMP + H+ in the cytosol. Cdp-Diacylglycerol:Phosphatidylglycerol 3-Phosphatidyltransferase (EC 2.7.8.-), encoded by gva:HMPREF0424_0802.
- Glycerol-3-phosphate + CDP-diacylglycerol <=> Phosphatidylglycerophosphate + CMP + H+ in the cytosol. CDPdiacylglycerol:sn-glycerol-3-phosphate 3-phosphatidyltransferase (EC 2.7.8.5), encoded by gva:HMPREF0424_1023 or gva:HMPREF0424_0840.
- CTP + Glycerol-3-phosphate <=> CDPglycerol + PPi in the cytosol. CTP:sn-glycerol-3-phosphate cytidylyltransferase (EC 2.7.7.39), no gene assigned.